One subsystem of AAA023J06_SEED_model (joshamilton/Hamilton_acI_2017), a genome-scale metabolic model of an organism or community that the file does not name: 3 reactions and 3 genes.
The model file names no subsystems; reactions are grouped by the subsystem or pathway that their identifiers have in BiGG, VMH, KEGG or MetaCyc, so a group may be only a fragment of its pathway.

1. GDP-L-fucose:NADP+ 4-oxidoreductase (3,5-epimerizing), EC 1.1.1.271
   NADP + GDP-L-fucose ⇌ H+ + GDP-4-dehydro-D-rhamnose + NADPH  (cytosol_0)
   Genes: AAA023J06_CDS_732

2. GDPmannose 4,6-hydro-lyase, EC 4.2.1.47
   GDP-mannose → H2O + GDP-4-dehydro-D-rhamnose  (cytosol_0)
   Genes: AAA023J06_CDS_733

3. D-Mannitol:NAD+ 2-oxidoreductase, EC 1.1.1.11
   D-Mannitol + NAD ⇌ H+ + NADH + D-Fructose  (cytosol_0)
   Genes: AAA023J06_CDS_821

Genes: AAA023J06_CDS_732, AAA023J06_CDS_733, AAA023J06_CDS_821

Subsystem: Fructose and mannose metabolism